Biosynthesis of secondary metabolites - Pseudoalteromonas arctica (part 1 of 3)
KEGG pathway part01110
Organism: Pseudoalteromonas arctica (Prokaryotes > Bacteria > other Gammaproteobacteria > Pseudoalteromonas)
Derived from the reference map by orthology, which does not show that the pathway is active here.
Class: Pathway map

[Valine/isoleucine biosynthesis, pyruvate => valine / 2-oxobutanoate => isoleucine (module M00019, complete in this genome)]
1) Pyruvate <=> (S)-2-Acetolactate. (S)-2-Acetolactate + CO2 <=> 2 Pyruvate (R00226, EC 2.2.1.6). Catalysed by acetolactate synthase I/II/III large subunit: ilvB (PARC_a0363), ilvB (PARC_b0715); acetolactate synthase I/III small subunit: ilvH (PARC_b0714); acetolactate synthase II small subunit: ilvM (PARC_a0364).
2) (S)-2-Acetolactate <=> 3-Hydroxy-3-methyl-2-oxobutanoic acid (R05071, EC 1.1.1.86). Catalysed by ketol-acid reductoisomerase: ilvC (PARC_a1150).
3) 3-Hydroxy-3-methyl-2-oxobutanoic acid <=> (R)-2,3-Dihydroxy-3-methylbutanoate. (R)-2,3-Dihydroxy-3-methylbutanoate + NADP+ <=> 3-Hydroxy-3-methyl-2-oxobutanoic acid + NADPH + H+ (R04440, EC 1.1.1.86). Catalysed by ketol-acid reductoisomerase: ilvC.
Alternative to steps 2-3: (S)-2-Acetolactate => (R)-2,3-Dihydroxy-3-methylbutanoate. (R)-2,3-Dihydroxy-3-methylbutanoate + NADP+ <=> (S)-2-Acetolactate + NADPH + H+ (R04439, EC 1.1.1.86). Catalysed by ketol-acid reductoisomerase: ilvC.
4) (R)-2,3-Dihydroxy-3-methylbutanoate <=> 3-Methyl-2-oxobutanoic acid. (R)-2,3-Dihydroxy-3-methylbutanoate <=> 3-Methyl-2-oxobutanoic acid + H2O (R04441, EC 4.2.1.9). Catalysed by dihydroxy-acid dehydratase: ilvD (PARC_a0365).
5) 3-Methyl-2-oxobutanoic acid <=> L-Valine. L-Valine + 2-Oxoglutarate <=> 3-Methyl-2-oxobutanoic acid + L-Glutamate (R01214, EC 2.6.1.42). Catalysed by branched-chain amino acid aminotransferase: ilvE (PARC_a1638).
6) New starting compound: 2-Oxobutanoate <=> (S)-2-Aceto-2-hydroxybutanoate. Pyruvate + 2-Oxobutanoate <=> (S)-2-Aceto-2-hydroxybutanoate + CO2 (R08648, EC 2.2.1.6). Catalysed by acetolactate synthase I/II/III large subunit: ilvB; acetolactate synthase I/III small subunit: ilvH; acetolactate synthase II small subunit: ilvM.
7) (S)-2-Aceto-2-hydroxybutanoate <=> (R)-3-Hydroxy-3-methyl-2-oxopentanoate (R05069, EC 1.1.1.86). Catalysed by ketol-acid reductoisomerase: ilvC.
8) (R)-3-Hydroxy-3-methyl-2-oxopentanoate <=> (R)-2,3-Dihydroxy-3-methylpentanoate. (R)-2,3-Dihydroxy-3-methylpentanoate + NADP+ <=> (R)-3-Hydroxy-3-methyl-2-oxopentanoate + NADPH + H+ (R05068, EC 1.1.1.86). Catalysed by ketol-acid reductoisomerase: ilvC.
9) (R)-2,3-Dihydroxy-3-methylpentanoate <=> (S)-3-Methyl-2-oxopentanoic acid. (R)-2,3-Dihydroxy-3-methylpentanoate <=> (S)-3-Methyl-2-oxopentanoic acid + H2O (R05070, EC 4.2.1.9). Catalysed by dihydroxy-acid dehydratase: ilvD.
10) (S)-3-Methyl-2-oxopentanoic acid <=> L-Isoleucine. L-Isoleucine + 2-Oxoglutarate <=> (S)-3-Methyl-2-oxopentanoic acid + L-Glutamate (R02199, EC 2.6.1.42). Catalysed by branched-chain amino acid aminotransferase: ilvE.

[Histidine biosynthesis, PRPP => histidine (module M00026, complete in this genome)]
1) 5-Phospho-alpha-D-ribose 1-diphosphate <=> 1-(5-Phospho-D-ribosyl)-ATP. 1-(5-Phospho-D-ribosyl)-ATP + Diphosphate <=> ATP + 5-Phospho-alpha-D-ribose 1-diphosphate (R01071, EC 2.4.2.17). Catalysed by ATP phosphoribosyltransferase: hisG (PARC_b0752).
2) 1-(5-Phospho-D-ribosyl)-ATP <=> Phosphoribosyl-AMP. 1-(5-Phospho-D-ribosyl)-ATP + H2O <=> Phosphoribosyl-AMP + Diphosphate (R04035, EC 3.6.1.31). Catalysed by phosphoribosyl-AMP cyclohydrolase / phosphoribosyl-ATP pyrophosphohydrolase: hisIE (PARC_b0742).
3) Phosphoribosyl-AMP <=> 5-(5-Phospho-D-ribosylaminoformimino)-1-(5-phosphoribosyl)-imidazole-4-carboxamide. Phosphoribosyl-AMP + H2O <=> 5-(5-Phospho-D-ribosylaminoformimino)-1-(5-phosphoribosyl)-imidazole-4-carboxamide (R04037, EC 3.5.4.19). Catalysed by phosphoribosyl-AMP cyclohydrolase / phosphoribosyl-ATP pyrophosphohydrolase: hisIE.
4) 5-(5-Phospho-D-ribosylaminoformimino)-1-(5-phosphoribosyl)-imidazole-4-carboxamide <=> N-(5'-Phospho-D-1'-ribulosylformimino)-5-amino-1-(5''-phospho-D-ribosyl)-4-imidazolecarboxamide (R04640, EC 5.3.1.16). Catalysed by phosphoribosylformimino-5-aminoimidazole carboxamide ribotide isomerase: hisA (PARC_b0744).
5) N-(5'-Phospho-D-1'-ribulosylformimino)-5-amino-1-(5''-phospho-D-ribosyl)-4-imidazolecarboxamide <=> D-erythro-1-(Imidazol-4-yl)glycerol 3-phosphate. N-(5'-Phospho-D-1'-ribulosylformimino)-5-amino-1-(5''-phospho-D-ribosyl)-4-imidazolecarboxamide + L-Glutamine <=> D-erythro-1-(Imidazol-4-yl)glycerol 3-phosphate + 1-(5'-Phosphoribosyl)-5-amino-4-imidazolecarboxamide + L-Glutamate (R04558, EC 4.3.2.10). Catalysed by imidazole glycerol-phosphate synthase subunit HisF: hisF (PARC_b0743); imidazole glycerol-phosphate synthase subunit HisH: hisH (PARC_b0746).
6) D-erythro-1-(Imidazol-4-yl)glycerol 3-phosphate <=> 3-(Imidazol-4-yl)-2-oxopropyl phosphate. D-erythro-1-(Imidazol-4-yl)glycerol 3-phosphate <=> 3-(Imidazol-4-yl)-2-oxopropyl phosphate + H2O (R03457, EC 4.2.1.19). Catalysed by imidazoleglycerol-phosphate dehydratase / histidinol-phosphatase: hisB (PARC_b0747).
7) 3-(Imidazol-4-yl)-2-oxopropyl phosphate <=> L-Histidinol phosphate. L-Histidinol phosphate + 2-Oxoglutarate <=> 3-(Imidazol-4-yl)-2-oxopropyl phosphate + L-Glutamate (R03243, EC 2.6.1.9). Catalysed by histidinol-phosphate aminotransferase: hisC (PARC_b0749).
8) L-Histidinol phosphate <=> L-Histidinol. L-Histidinol phosphate + H2O <=> L-Histidinol + Orthophosphate (R03013, EC 3.1.3.15). Catalysed by imidazoleglycerol-phosphate dehydratase / histidinol-phosphatase: hisB.
9) L-Histidinol <=> L-Histidinal. L-Histidinol + NAD+ <=> L-Histidinal + NADH + H+ (R03012, EC 1.1.1.23). Catalysed by histidinol dehydrogenase: hisD (PARC_b0751).
10) L-Histidinal <=> L-Histidine. L-Histidinal + H2O + NAD+ <=> L-Histidine + NADH + H+ (R01163, EC 1.1.1.23). Catalysed by histidinol dehydrogenase: hisD.

[Heme biosynthesis, plants and bacteria, glutamate => heme (module M00121, complete in this genome)]
1) L-Glutamate <=> L-Glutamyl-tRNA(Glu). tRNA(Glu) + L-Glutamate + ATP <=> L-Glutamyl-tRNA(Glu) + Diphosphate + AMP (R05578, EC 6.1.1.17). Catalysed by glutamyl-tRNA synthetase: gltX (PARC_a0902).
2) L-Glutamyl-tRNA(Glu) <=> (S)-4-Amino-5-oxopentanoate. L-Glutamyl-tRNA(Glu) + NADPH + H+ <=> (S)-4-Amino-5-oxopentanoate + tRNA(Glu) + NADP+ (R04109, EC 1.2.1.70). Catalysed by glutamyl-tRNA reductase: hemA (PARC_a2671).
3) (S)-4-Amino-5-oxopentanoate <=> 5-Aminolevulinate. 5-Aminolevulinate <=> (S)-4-Amino-5-oxopentanoate (R02272, EC 5.4.3.8). Catalysed by glutamate-1-semialdehyde 2,1-aminomutase: hemL (PARC_a3004).
4) 5-Aminolevulinate <=> Porphobilinogen. 2 5-Aminolevulinate <=> Porphobilinogen + 2 H2O (R00036, EC 4.2.1.24). Catalysed by porphobilinogen synthase: hemB (PARC_a0099).
5) Porphobilinogen <=> Hydroxymethylbilane. 4 Porphobilinogen + H2O <=> Hydroxymethylbilane + 4 Ammonia (R00084, EC 2.5.1.61). Catalysed by hydroxymethylbilane synthase: hemC (PARC_a3830).
6) Hydroxymethylbilane <=> Uroporphyrinogen III. Hydroxymethylbilane <=> Uroporphyrinogen III + H2O (R03165, EC 4.2.1.75). Catalysed by uroporphyrinogen III methyltransferase / synthase: hemDX (PARC_a3829).
7) Uroporphyrinogen III <=> Coproporphyrinogen III. Uroporphyrinogen III <=> Coproporphyrinogen III + 4 CO2 (R03197, EC 4.1.1.37). Catalysed by uroporphyrinogen decarboxylase: hemE (PARC_a0148).
8) Coproporphyrinogen III <=> Protoporphyrinogen IX. Coproporphyrinogen III + Oxygen <=> Protoporphyrinogen IX + 2 CO2 + 2 H2O (R03220, EC 1.3.3.3). Catalysed by coproporphyrinogen III oxidase: hemF (PARC_a0033). Alternatively: Coproporphyrinogen III + 2 S-Adenosyl-L-methionine <=> Protoporphyrinogen IX + 2 CO2 + 2 L-Methionine + 2 5'-Deoxyadenosine (R06895, EC 1.3.98.3). Catalysed by oxygen-independent coproporphyrinogen III oxidase: hemN (PARC_a0386).
9) Protoporphyrinogen IX => Protoporphyrin. Protoporphyrinogen IX + 3 Acceptor <=> Protoporphyrin + 3 Reduced acceptor (R12605, EC 1.3.99.-). Catalysed by protoporphyrinogen IX oxidase: PARC_a3002.
10) Protoporphyrin <=> Heme. Protoporphyrin + Fe2+ <=> Heme + 2 H+ (R00310, EC 4.98.1.1). Catalysed by protoporphyrin/coproporphyrin ferrochelatase: hemH (PARC_b0112).

[Riboflavin biosynthesis, plants and bacteria, GTP => riboflavin/FMN/FAD (module M00125, complete in this genome)]
1) GTP <=> 2,5-Diamino-6-(5-phospho-D-ribosylamino)pyrimidin-4(3H)-one. GTP + 4 H2O <=> Formate + 2,5-Diamino-6-(5-phospho-D-ribosylamino)pyrimidin-4(3H)-one + 2 Orthophosphate (R00425, EC 3.5.4.25). Catalysed by GTP cyclohydrolase II: ribA (PARC_a3314); 3,4-dihydroxy 2-butanone 4-phosphate synthase / GTP cyclohydrolase II: ribBA (PARC_a3152).
2) 2,5-Diamino-6-(5-phospho-D-ribosylamino)pyrimidin-4(3H)-one <=> 5-Amino-6-(5'-phosphoribosylamino)uracil. 2,5-Diamino-6-(5-phospho-D-ribosylamino)pyrimidin-4(3H)-one + H2O <=> 5-Amino-6-(5'-phosphoribosylamino)uracil + Ammonia (R03459, EC 3.5.4.26). Catalysed by diaminohydroxyphosphoribosylaminopyrimidine deaminase / 5-amino-6-(5-phosphoribosylamino)uracil reductase: ribD (PARC_a3154).
3) 5-Amino-6-(5'-phosphoribosylamino)uracil <=> 5-Amino-6-(5'-phospho-D-ribitylamino)uracil. 5-Amino-6-(5'-phospho-D-ribitylamino)uracil + NADP+ <=> 5-Amino-6-(5'-phosphoribosylamino)uracil + NADPH + H+ (R03458, EC 1.1.1.193). Catalysed by diaminohydroxyphosphoribosylaminopyrimidine deaminase / 5-amino-6-(5-phosphoribosylamino)uracil reductase: ribD.
4) 5-Amino-6-(5'-phospho-D-ribitylamino)uracil <=> 5-Amino-6-(1-D-ribitylamino)uracil. 5-Amino-6-(5'-phospho-D-ribitylamino)uracil + H2O <=> 5-Amino-6-(1-D-ribitylamino)uracil + Orthophosphate (R07280, EC 3.1.3.104). Catalysed by FMN hydrolase / 5-amino-6-(5-phospho-D-ribitylamino)uracil phosphatase: PARC_a3839.
5) New starting compound: D-Ribulose 5-phosphate <=> L-3,4-Dihydroxybutan-2-one 4-phosphate. D-Ribulose 5-phosphate <=> L-3,4-Dihydroxybutan-2-one 4-phosphate + Formate (R07281, EC 4.1.99.12). Catalysed by 3,4-dihydroxy 2-butanone 4-phosphate synthase: ribB (PARC_a1495); 3,4-dihydroxy 2-butanone 4-phosphate synthase / GTP cyclohydrolase II: ribBA.
6) 5-Amino-6-(1-D-ribitylamino)uracil + L-3,4-Dihydroxybutan-2-one 4-phosphate <=> 6,7-Dimethyl-8-(D-ribityl)lumazine. 5-Amino-6-(1-D-ribitylamino)uracil + L-3,4-Dihydroxybutan-2-one 4-phosphate <=> 6,7-Dimethyl-8-(D-ribityl)lumazine + 2 H2O + Orthophosphate (R04457, EC 2.5.1.78). Catalysed by 6,7-dimethyl-8-ribityllumazine synthase: ribH (PARC_a3151).
7) 6,7-Dimethyl-8-(D-ribityl)lumazine <=> Riboflavin. 2 6,7-Dimethyl-8-(D-ribityl)lumazine <=> Riboflavin + 5-Amino-6-(1-D-ribitylamino)uracil (R00066, EC 2.5.1.9). Catalysed by riboflavin synthase: ribE (PARC_a1757), ribE (PARC_a3153).
8) Riboflavin <=> FMN. ATP + Riboflavin <=> ADP + FMN (R00549, EC 2.7.1.26). Catalysed by riboflavin kinase / FMN adenylyltransferase: ribF (PARC_a2864).
9) FMN <=> FAD. ATP + FMN <=> Diphosphate + FAD (R00161, EC 2.7.7.2). Catalysed by riboflavin kinase / FMN adenylyltransferase: ribF.

[Ubiquinone biosynthesis, prokaryotes, chorismate (+ polyprenyl-PP) => ubiquinol (module M00117, complete in this genome)]
1) Chorismate <=> 4-Hydroxybenzoate. 4-Hydroxybenzoate + Pyruvate <=> Chorismate (R01302, EC 4.1.3.40). Catalysed by chorismate lyase: ubiC (PARC_a3107).
2) 4-Hydroxybenzoate + all-trans-Polyprenyl diphosphate <=> 4-Hydroxy-3-polyprenylbenzoate. all-trans-Polyprenyl diphosphate + 4-Hydroxybenzoate <=> 4-Hydroxy-3-polyprenylbenzoate + Diphosphate (R05000, EC 2.5.1.39). Catalysed by 4-hydroxybenzoate polyprenyltransferase: ubiA (PARC_a3106).
3) 4-Hydroxy-3-polyprenylbenzoate <=> 2-Polyprenylphenol. 2-Polyprenylphenol + CO2 <=> 4-Hydroxy-3-polyprenylbenzoate (R04985, EC 4.1.1.98). Catalysed by 4-hydroxy-3-polyprenylbenzoate decarboxylase: ubiD (PARC_a3822); flavin prenyltransferase: ubiX (PARC_a3091).
4) 2-Polyprenylphenol <=> 2-Polyprenyl-6-hydroxyphenol. 2-Polyprenylphenol + NADPH + H+ + Oxygen <=> 2-Polyprenyl-6-hydroxyphenol + NADP+ + H2O (R08768, EC 1.14.13.240). Catalysed by 2-polyprenylphenol 6-hydroxylase: PARC_a3270.
5) 2-Polyprenyl-6-hydroxyphenol <=> 2-Polyprenyl-6-methoxyphenol. 2-Polyprenyl-6-hydroxyphenol + S-Adenosyl-L-methionine <=> 2-Polyprenyl-6-methoxyphenol + S-Adenosyl-L-homocysteine (R08769, EC 2.1.1.222). Catalysed by 2-polyprenyl-6-hydroxyphenyl methylase / 3-demethylubiquinone-9 3-methyltransferase: ubiG (PARC_a2139).
6) 2-Polyprenyl-6-methoxyphenol <=> 2-Methoxy-6-all-trans-polyprenyl-1,4-benzoquinol. 2-Polyprenyl-6-methoxyphenol + Oxygen <=> 2-Methoxy-6-all-trans-polyprenyl-1,4-benzoquinol + H2O (R12658, EC 1.14.13.-). Catalysed by 2-octaprenyl-6-methoxyphenol hydroxylase: ubiH (PARC_a3271).
7) 2-Methoxy-6-all-trans-polyprenyl-1,4-benzoquinol <=> 5-Methoxy-2-methyl-3-(all-trans-polyprenyl)benzene-1,4-diol. S-Adenosyl-L-methionine + 2-Methoxy-6-all-trans-polyprenyl-1,4-benzoquinol <=> S-Adenosyl-L-homocysteine + 5-Methoxy-2-methyl-3-(all-trans-polyprenyl)benzene-1,4-diol (R09737, EC 2.1.1.201). Catalysed by demethylmenaquinone methyltransferase / 2-methoxy-6-polyprenyl-1,4-benzoquinol methylase: ubiE (PARC_a0109).
8) 5-Methoxy-2-methyl-3-(all-trans-polyprenyl)benzene-1,4-diol <=> 3-Demethylubiquinol. 5-Methoxy-2-methyl-3-(all-trans-polyprenyl)benzene-1,4-diol + Reduced acceptor + Oxygen <=> 3-Demethylubiquinol + Acceptor + H2O (R12067, EC 1.14.99.60). Catalysed by 3-demethoxyubiquinol 3-hydroxylase: ubiF (PARC_a2681).
9) 3-Demethylubiquinol <=> Ubiquinol. S-Adenosyl-L-methionine + 3-Demethylubiquinol <=> S-Adenosyl-L-homocysteine + Ubiquinol (R12657, EC 2.1.1.64). Catalysed by 2-polyprenyl-6-hydroxyphenyl methylase / 3-demethylubiquinone-9 3-methyltransferase: ubiG.

[Siroheme biosynthesis, glutamyl-tRNA => siroheme (module M00846, complete in this genome)]
1) L-Glutamyl-tRNA(Glu) <=> (S)-4-Amino-5-oxopentanoate. Reaction R04109 (hemA), as in step 2 of module M00121.
2) (S)-4-Amino-5-oxopentanoate <=> 5-Aminolevulinate. Reaction R02272 (hemL), as in step 3 of module M00121.
3) 5-Aminolevulinate <=> Porphobilinogen. Reaction R00036 (hemB), as in step 4 of module M00121.
4) Porphobilinogen <=> Hydroxymethylbilane. Reaction R00084 (hemC), as in step 5 of module M00121.
5) Hydroxymethylbilane <=> Uroporphyrinogen III. Reaction R03165 (hemDX), as in step 6 of module M00121.
6) Uroporphyrinogen III <=> Precorrin 2. 2 S-Adenosyl-L-methionine + Uroporphyrinogen III <=> 2 S-Adenosyl-L-homocysteine + Precorrin 2 (R03194, EC 2.1.1.107). Catalysed by uroporphyrin-III C-methyltransferase / precorrin-2 dehydrogenase / sirohydrochlorin ferrochelatase: cysG (PARC_a0282); uroporphyrin-III C-methyltransferase: cobA (PARC_a1698); uroporphyrinogen III methyltransferase / synthase: hemDX.
7) Precorrin 2 <=> Sirohydrochlorin. Precorrin 2 + NAD+ <=> Sirohydrochlorin + NADH + H+ (R03947, EC 1.3.1.76). Catalysed by uroporphyrin-III C-methyltransferase / precorrin-2 dehydrogenase / sirohydrochlorin ferrochelatase: cysG.
8) Sirohydrochlorin <=> Siroheme. Siroheme + 2 H+ <=> Fe2+ + Sirohydrochlorin (R02864, EC 4.99.1.4). Catalysed by uroporphyrin-III C-methyltransferase / precorrin-2 dehydrogenase / sirohydrochlorin ferrochelatase: cysG.

[Shikimate pathway, phosphoenolpyruvate + erythrose-4P => chorismate (module M00022, complete in this genome)]
1) Phosphoenolpyruvate + D-Erythrose 4-phosphate <=> 2-Dehydro-3-deoxy-D-arabino-heptonate 7-phosphate. Phosphoenolpyruvate + D-Erythrose 4-phosphate + H2O <=> 2-Dehydro-3-deoxy-D-arabino-heptonate 7-phosphate + Orthophosphate (R01826, EC 2.5.1.54). Catalysed by 3-deoxy-7-phosphoheptulonate synthase: aroF (PARC_b0824).
2) 2-Dehydro-3-deoxy-D-arabino-heptonate 7-phosphate <=> 3-Dehydroquinate. 2-Dehydro-3-deoxy-D-arabino-heptonate 7-phosphate <=> 3-Dehydroquinate + Orthophosphate (R03083, EC 4.2.3.4). Catalysed by 3-dehydroquinate synthase: aroB (PARC_a0426).
3) 3-Dehydroquinate <=> 3-Dehydroshikimate. 3-Dehydroquinate <=> 3-Dehydroshikimate + H2O (R03084, EC 4.2.1.10). Catalysed by 3-dehydroquinate dehydratase II: aroQ (PARC_a0240).
4) 3-Dehydroshikimate <=> Shikimate. Shikimate + NADP+ <=> 3-Dehydroshikimate + NADPH + H+ (R02413, EC 1.1.1.25). Catalysed by shikimate dehydrogenase: aroE (PARC_a0036), aroE (PARC_a2845).
5) Shikimate <=> Shikimate 3-phosphate. ATP + Shikimate <=> ADP + Shikimate 3-phosphate (R02412, EC 2.7.1.71). Catalysed by shikimate kinase: aroK (PARC_a0425).
6) Shikimate 3-phosphate <=> 5-O-(1-Carboxyvinyl)-3-phosphoshikimate. Phosphoenolpyruvate + Shikimate 3-phosphate <=> Orthophosphate + 5-O-(1-Carboxyvinyl)-3-phosphoshikimate (R03460, EC 2.5.1.19). Catalysed by 3-phosphoshikimate 1-carboxyvinyltransferase: aroA (PARC_a2136).
7) 5-O-(1-Carboxyvinyl)-3-phosphoshikimate <=> Chorismate. 5-O-(1-Carboxyvinyl)-3-phosphoshikimate <=> Chorismate + Orthophosphate (R01714, EC 4.2.3.5). Catalysed by chorismate synthase: aroC (PARC_a2773).

[Tryptophan biosynthesis, chorismate => tryptophan (module M00023, complete in this genome)]
1) Chorismate <=> Anthranilate. Chorismate + Ammonia <=> Anthranilate + Pyruvate + H2O (R00985, EC 4.1.3.27). Catalysed by anthranilate synthase component I: trpE (PARC_a2370); anthranilate synthase component II: pabA (PARC_a0260), trpG (PARC_a2371). Alternatively: Chorismate + L-Glutamine <=> Anthranilate + Pyruvate + L-Glutamate (R00986, EC 4.1.3.27). Catalysed by anthranilate synthase component I: trpE; anthranilate synthase component II: pabA, trpG.
2) Anthranilate <=> N-(5-Phospho-D-ribosyl)anthranilate. N-(5-Phospho-D-ribosyl)anthranilate + Diphosphate <=> Anthranilate + 5-Phospho-alpha-D-ribose 1-diphosphate (R01073, EC 2.4.2.18). Catalysed by anthranilate phosphoribosyltransferase: trpD (PARC_a2372).
3) N-(5-Phospho-D-ribosyl)anthranilate <=> 1-(2-Carboxyphenylamino)-1-deoxy-D-ribulose 5-phosphate (R03509, EC 5.3.1.24). Catalysed by indole-3-glycerol phosphate synthase / phosphoribosylanthranilate isomerase: trpCF (PARC_a2373).
4) 1-(2-Carboxyphenylamino)-1-deoxy-D-ribulose 5-phosphate <=> Indoleglycerol phosphate. 1-(2-Carboxyphenylamino)-1-deoxy-D-ribulose 5-phosphate <=> Indoleglycerol phosphate + CO2 + H2O (R03508, EC 4.1.1.48). Catalysed by indole-3-glycerol phosphate synthase / phosphoribosylanthranilate isomerase: trpCF.
5) Indoleglycerol phosphate <=> L-Tryptophan. L-Serine + Indoleglycerol phosphate <=> L-Tryptophan + D-Glyceraldehyde 3-phosphate + H2O (R02722, EC 4.2.1.20). Catalysed by tryptophan synthase alpha chain: trpA (PARC_a2375); tryptophan synthase beta chain: trpB (PARC_a2374).

[Glyoxylate cycle (module M00012, complete in this genome)]
1) Acetyl-CoA + Oxaloacetate <=> Citrate. Citrate + CoA <=> Acetyl-CoA + H2O + Oxaloacetate (R00351, EC 2.3.3.1, 2.3.3.5). Catalysed by citrate synthase: gltA (PARC_a1864); 2-methylcitrate synthase: prpC (PARC_a2382).
2) Citrate <=> cis-Aconitate. Citrate <=> cis-Aconitate + H2O (R01325, EC 4.2.1.3). Catalysed by aconitate hydratase: acnA (PARC_a0168); aconitate hydratase 2 / 2-methylisocitrate dehydratase: acnB (PARC_a0200).
3) cis-Aconitate <=> Isocitrate. Isocitrate <=> cis-Aconitate + H2O (R01900, EC 4.2.1.3). Catalysed by aconitate hydratase: acnA; aconitate hydratase 2 / 2-methylisocitrate dehydratase: acnB.
4) Isocitrate <=> Glyoxylate. Isocitrate <=> Succinate + Glyoxylate (R00479, EC 4.1.3.1). Catalysed by isocitrate/methylisocitrate lyase: aceA (PARC_b0038).
5) Acetyl-CoA + Glyoxylate <=> (S)-Malate. (S)-Malate + CoA <=> Acetyl-CoA + H2O + Glyoxylate (R00472, EC 2.3.3.9). Catalysed by malate synthase: aceB (PARC_b0040).
6) (S)-Malate <=> Oxaloacetate. (S)-Malate + NAD+ <=> Oxaloacetate + NADH + H+ (R00342, EC 1.1.1.37). Catalysed by malate dehydrogenase: mdh (PARC_a3493).

[Threonine biosynthesis, aspartate => homoserine => threonine (module M00018, complete in this genome)]
1) L-Aspartate <=> 4-Phospho-L-aspartate. ATP + L-Aspartate <=> ADP + 4-Phospho-L-aspartate (R00480, EC 2.7.2.4). Catalysed by aspartate kinase: lysC (PARC_a1514), lysC (PARC_a3310); bifunctional aspartokinase / homoserine dehydrogenase 1: thrA (PARC_a3159); bifunctional aspartokinase / homoserine dehydrogenase 2: metL (PARC_a0418).
2) 4-Phospho-L-aspartate <=> L-Aspartate 4-semialdehyde. L-Aspartate 4-semialdehyde + Orthophosphate + NADP+ <=> 4-Phospho-L-aspartate + NADPH + H+ (R02291, EC 1.2.1.11). Catalysed by aspartate-semialdehyde dehydrogenase: asd (PARC_a1192), asd (PARC_b0793).
3) L-Aspartate 4-semialdehyde <=> L-Homoserine. L-Homoserine + NAD+ <=> L-Aspartate 4-semialdehyde + NADH + H+ (R01773, EC 1.1.1.3). Catalysed by bifunctional aspartokinase / homoserine dehydrogenase 1: thrA; bifunctional aspartokinase / homoserine dehydrogenase 2: metL. Alternatively: L-Homoserine + NADP+ <=> L-Aspartate 4-semialdehyde + NADPH + H+ (R01775, EC 1.1.1.3). Catalysed by bifunctional aspartokinase / homoserine dehydrogenase 1: thrA; bifunctional aspartokinase / homoserine dehydrogenase 2: metL.
4) L-Homoserine <=> O-Phospho-L-homoserine. ATP + L-Homoserine <=> ADP + O-Phospho-L-homoserine (R01771, EC 2.7.1.39). Catalysed by homoserine kinase: thrB1 (PARC_a3158).
5) O-Phospho-L-homoserine <=> L-Threonine. O-Phospho-L-homoserine + H2O <=> L-Threonine + Orthophosphate (R01466, EC 4.2.3.1). Catalysed by threonine synthase: thrC (PARC_a3157).

[Leucine biosynthesis, 2-oxoisovalerate => 2-oxoisocaproate (module M00432, complete in this genome)]
1) 3-Methyl-2-oxobutanoic acid + Acetyl-CoA <=> alpha-Isopropylmalate. alpha-Isopropylmalate + CoA <=> Acetyl-CoA + 3-Methyl-2-oxobutanoic acid + H2O (R01213, EC 2.3.3.13). Catalysed by 2-isopropylmalate synthase: leuA (PARC_a0152).
2) alpha-Isopropylmalate <=> (2R,3S)-3-Isopropylmalate. alpha-Isopropylmalate <=> 2-Isopropylmaleate + H2O (R03968, EC 4.2.1.33). Catalysed by 3-isopropylmalate/(R)-2-methylmalate dehydratase large subunit: leuC (PARC_a0155); 3-isopropylmalate/(R)-2-methylmalate dehydratase small subunit: leuD (PARC_a0156). Then: (2R,3S)-3-Isopropylmalate <=> 2-Isopropylmaleate + H2O (R04001, EC 4.2.1.33). Catalysed by 3-isopropylmalate/(R)-2-methylmalate dehydratase large subunit: leuC; 3-isopropylmalate/(R)-2-methylmalate dehydratase small subunit: leuD.
3) (2R,3S)-3-Isopropylmalate => 4-Methyl-2-oxopentanoate. (2R,3S)-3-Isopropylmalate + NAD+ <=> (2S)-2-Isopropyl-3-oxosuccinate + NADH + H+ (R04426, EC 1.1.1.85). Catalysed by 3-isopropylmalate dehydrogenase: leuB (PARC_a0153). Then: 4-Methyl-2-oxopentanoate + CO2 <=> (2S)-2-Isopropyl-3-oxosuccinate (R01652). Non-enzymatic.

[Cysteine biosynthesis, serine => cysteine (module M00021, complete in this genome)]
1) L-Serine <=> O-Acetyl-L-serine. L-Serine + Acetyl-CoA <=> O-Acetyl-L-serine + CoA (R00586, EC 2.3.1.30). Catalysed by serine O-acetyltransferase: cysE (PARC_a0916), cysE (PARC_a2402).
2) O-Acetyl-L-serine + Hydrogen sulfide <=> L-Cysteine. O-Acetyl-L-serine + Hydrogen sulfide <=> L-Cysteine + Acetate (R00897, EC 2.5.1.47). Catalysed by cysteine synthase: cysK (PARC_a2550).

[C5 isoprenoid biosynthesis, non-mevalonate pathway (module M00096, partly present)]
1) D-Glyceraldehyde 3-phosphate + Pyruvate <=> 1-Deoxy-D-xylulose 5-phosphate. Pyruvate + D-Glyceraldehyde 3-phosphate <=> 1-Deoxy-D-xylulose 5-phosphate + CO2 (R05636, EC 2.2.1.7). Catalysed by 1-deoxy-D-xylulose-5-phosphate synthase: dxs (PARC_a3146).
2) 1-Deoxy-D-xylulose 5-phosphate <=> 2-C-Methyl-D-erythritol 4-phosphate. 2-C-Methyl-D-erythritol 4-phosphate + NADP+ <=> 1-Deoxy-D-xylulose 5-phosphate + NADPH + H+ (R05688, EC 1.1.1.267). Catalysed by 1-deoxy-D-xylulose-5-phosphate reductoisomerase: dxr (PARC_a1249).
3) 2-C-Methyl-D-erythritol 4-phosphate <=> 4-(Cytidine 5'-diphospho)-2-C-methyl-D-erythritol. 2-C-Methyl-D-erythritol 4-phosphate + CTP <=> 4-(Cytidine 5'-diphospho)-2-C-methyl-D-erythritol + Diphosphate (R05633, EC 2.7.7.60). Catalysed by 2-C-methyl-D-erythritol 4-phosphate cytidylyltransferase: ispD (PARC_a3056).
4) 4-(Cytidine 5'-diphospho)-2-C-methyl-D-erythritol <=> 2-Phospho-4-(cytidine 5'-diphospho)-2-C-methyl-D-erythritol. 4-(Cytidine 5'-diphospho)-2-C-methyl-D-erythritol + ATP <=> 2-Phospho-4-(cytidine 5'-diphospho)-2-C-methyl-D-erythritol + ADP (R05634, EC 2.7.1.148). Catalysed by 4-diphosphocytidyl-2-C-methyl-D-erythritol kinase: ispE (PARC_a2673).
5) 2-Phospho-4-(cytidine 5'-diphospho)-2-C-methyl-D-erythritol <=> 2-C-Methyl-D-erythritol 2,4-cyclodiphosphate. 2-Phospho-4-(cytidine 5'-diphospho)-2-C-methyl-D-erythritol <=> 2-C-Methyl-D-erythritol 2,4-cyclodiphosphate + CMP (R05637, EC 4.6.1.12). Catalysed by 2-C-methyl-D-erythritol 2,4-cyclodiphosphate synthase: ispF (PARC_a3054).
6) 2-C-Methyl-D-erythritol 2,4-cyclodiphosphate <=> 1-Hydroxy-2-methyl-2-butenyl 4-diphosphate. 2-C-Methyl-D-erythritol 2,4-cyclodiphosphate + 2 Reduced ferredoxin <=> 1-Hydroxy-2-methyl-2-butenyl 4-diphosphate + H2O + 2 Oxidized ferredoxin (R08689, EC 1.17.7.1). Catalysed by (E)-4-hydroxy-3-methylbut-2-enyl-diphosphate synthase: ispG (PARC_b0173). Alternatively: 1-Hydroxy-2-methyl-2-butenyl 4-diphosphate + H2O + Oxidized flavodoxin <=> 2-C-Methyl-D-erythritol 2,4-cyclodiphosphate + Reduced flavodoxin (R10859, EC 1.17.7.3). Catalysed by (E)-4-hydroxy-3-methylbut-2-enyl-diphosphate synthase: ispG.
7) 1-Hydroxy-2-methyl-2-butenyl 4-diphosphate <=> Isopentenyl diphosphate. 1-Hydroxy-2-methyl-2-butenyl 4-diphosphate + 2 Reduced ferredoxin + 2 H+ <=> Isopentenyl diphosphate + 2 Oxidized ferredoxin + H2O (R05884, EC 1.17.7.4). Catalysed by 4-hydroxy-3-methylbut-2-en-1-yl diphosphate reductase: ispH (PARC_a2859).
8) Isopentenyl diphosphate <=> Dimethylallyl diphosphate. Reaction R01123. No gene is listed for this step.

[Lysine biosynthesis, DAP aminotransferase pathway, aspartate => lysine (module M00527, partly present)]
1) L-Aspartate <=> 4-Phospho-L-aspartate. Reaction R00480 (lysC, thrA, metL), as in step 1 of module M00018.
2) 4-Phospho-L-aspartate <=> L-Aspartate 4-semialdehyde. Reaction R02291 (asd), as in step 2 of module M00018.
